A KEGG organism pathway
Organism: Sediminibacillus dalangtanensis (Prokaryotes > Bacteria > Bacilli > Sediminibacillus)
Projected from a reference pathway through KEGG orthologs, so not all of it need apply to this organism.

Reaction sequence 1
(1) GTP => 2,5-Diamino-6-(5-phospho-D-ribosylamino)pyrimidin-4(3H)-one. GTP + 4 H2O <=> Formate + 2,5-Diamino-6-(5-phospho-D-ribosylamino)pyrimidin-4(3H)-one + 2 Orthophosphate (R00425, EC 3.5.4.25). Catalysed by 3,4-dihydroxy 2-butanone 4-phosphate synthase / GTP cyclohydrolase II: ERJ70_01260.
(2) 2,5-Diamino-6-(5-phospho-D-ribosylamino)pyrimidin-4(3H)-one => 5-Amino-6-(5'-phosphoribosylamino)uracil. 2,5-Diamino-6-(5-phospho-D-ribosylamino)pyrimidin-4(3H)-one + H2O <=> 5-Amino-6-(5'-phosphoribosylamino)uracil + Ammonia (R03459, EC 3.5.4.26). Catalysed by diaminohydroxyphosphoribosylaminopyrimidine deaminase / 5-amino-6-(5-phosphoribosylamino)uracil reductase: ribD (ERJ70_01250).
(3) 5-Amino-6-(5'-phosphoribosylamino)uracil => 5-Amino-6-(5'-phospho-D-ribitylamino)uracil. 5-Amino-6-(5'-phospho-D-ribitylamino)uracil + NADP+ <=> 5-Amino-6-(5'-phosphoribosylamino)uracil + NADPH + H+ (R03458, EC 1.1.1.193). Catalysed by diaminohydroxyphosphoribosylaminopyrimidine deaminase / 5-amino-6-(5-phosphoribosylamino)uracil reductase: ribD.
(4) 5-Amino-6-(5'-phospho-D-ribitylamino)uracil => 5-Amino-6-(1-D-ribitylamino)uracil. 5-Amino-6-(5'-phospho-D-ribitylamino)uracil + H2O <=> 5-Amino-6-(1-D-ribitylamino)uracil + Orthophosphate (R07280, EC 3.1.3.104). Catalysed by 5-amino-6-(5-phospho-D-ribitylamino)uracil phosphatase: ERJ70_04785.
(5) New starting compound: D-Ribulose 5-phosphate => L-3,4-Dihydroxybutan-2-one 4-phosphate. D-Ribulose 5-phosphate <=> L-3,4-Dihydroxybutan-2-one 4-phosphate + Formate (R07281, EC 4.1.99.12). Catalysed by 3,4-dihydroxy 2-butanone 4-phosphate synthase / GTP cyclohydrolase II: ERJ70_01260.
(6) 5-Amino-6-(1-D-ribitylamino)uracil + L-3,4-Dihydroxybutan-2-one 4-phosphate => 6,7-Dimethyl-8-(D-ribityl)lumazine. 5-Amino-6-(1-D-ribitylamino)uracil + L-3,4-Dihydroxybutan-2-one 4-phosphate <=> 6,7-Dimethyl-8-(D-ribityl)lumazine + 2 H2O + Orthophosphate (R04457, EC 2.5.1.78). Catalysed by 6,7-dimethyl-8-ribityllumazine synthase: ERJ70_01265.
(7) 6,7-Dimethyl-8-(D-ribityl)lumazine => Riboflavin. 2 6,7-Dimethyl-8-(D-ribityl)lumazine <=> Riboflavin + 5-Amino-6-(1-D-ribitylamino)uracil (R00066, EC 2.5.1.9). Catalysed by riboflavin synthase: ribE (ERJ70_01255).
(8) Riboflavin => FMN. ATP + Riboflavin <=> ADP + FMN (R00549, EC 2.7.1.26). Catalysed by riboflavin kinase / FMN adenylyltransferase: ERJ70_05635.
(9) FMN => FAD. ATP + FMN <=> Diphosphate + FAD (R00161, EC 2.7.7.2). Catalysed by riboflavin kinase / FMN adenylyltransferase: ERJ70_05635.

Reaction sequence 2
(1) Chorismate <=> Isochorismate (R01717, EC 5.4.4.2). Catalysed by menaquinone-specific isochorismate synthase: ERJ70_13180.
(2) Isochorismate => 2-Succinyl-5-enolpyruvyl-6-hydroxy-3-cyclohexene-1-carboxylate. Isochorismate + 2-Oxoglutarate <=> 2-Succinyl-5-enolpyruvyl-6-hydroxy-3-cyclohexene-1-carboxylate + CO2 (R08165, EC 2.2.1.9). Catalysed by 2-succinyl-5-enolpyruvyl-6-hydroxy-3-cyclohexene-1-carboxylate synthase: menD (ERJ70_13175).
(3) 2-Succinyl-5-enolpyruvyl-6-hydroxy-3-cyclohexene-1-carboxylate => (1R,6R)-6-Hydroxy-2-succinylcyclohexa-2,4-diene-1-carboxylate. 2-Succinyl-5-enolpyruvyl-6-hydroxy-3-cyclohexene-1-carboxylate <=> (1R,6R)-6-Hydroxy-2-succinylcyclohexa-2,4-diene-1-carboxylate + Pyruvate (R08166, EC 4.2.99.20). Catalysed by 2-succinyl-6-hydroxy-2,4-cyclohexadiene-1-carboxylate synthase: menH (ERJ70_13170).
(4) (1R,6R)-6-Hydroxy-2-succinylcyclohexa-2,4-diene-1-carboxylate => 2-Succinylbenzoate. 2-Succinylbenzoate + H2O <=> (1R,6R)-6-Hydroxy-2-succinylcyclohexa-2,4-diene-1-carboxylate (R04031, EC 4.2.1.113). Catalysed by o-succinylbenzoate synthase: menC (ERJ70_17435).
(5) 2-Succinylbenzoate => 2-Succinylbenzoyl-CoA. ATP + 2-Succinylbenzoate + CoA <=> AMP + Diphosphate + 2-Succinylbenzoyl-CoA (R04030, EC 6.2.1.26). Catalysed by o-succinylbenzoate---CoA ligase: menE (ERJ70_13150).
(6) 2-Succinylbenzoyl-CoA => 1,4-Dihydroxy-2-naphthoyl-CoA. 2-Succinylbenzoyl-CoA <=> 1,4-Dihydroxy-2-naphthoyl-CoA + H2O (R07263, EC 4.1.3.36). Catalysed by naphthoate synthase: menB (ERJ70_13165).
(7) 1,4-Dihydroxy-2-naphthoyl-CoA => 1,4-Dihydroxy-2-naphthoate. 1,4-Dihydroxy-2-naphthoyl-CoA + H2O <=> 1,4-Dihydroxy-2-naphthoate + CoA (R07262, EC 3.1.2.28). Catalysed by 1,4-dihydroxy-2-naphthoyl-CoA hydrolase: ERJ70_13190.
(8) 1,4-Dihydroxy-2-naphthoate + all-trans-Polyprenyl diphosphate => Demethylmenaquinol. all-trans-Polyprenyl diphosphate + 1,4-Dihydroxy-2-naphthoate <=> Demethylmenaquinol + Diphosphate + CO2 (R10757, EC 2.5.1.74). Catalysed by 1,4-dihydroxy-2-naphthoate polyprenyltransferase: ERJ70_13185.
(9) Demethylmenaquinol => Menaquinol. Demethylmenaquinol + S-Adenosyl-L-methionine <=> Menaquinol + S-Adenosyl-L-homocysteine (R09736, EC 2.1.1.163). Catalysed by demethylmenaquinone methyltransferase / 2-methoxy-6-polyprenyl-1,4-benzoquinol methylase: menG (ERJ70_10310).

Reaction sequence 3
(1) L-Glutamyl-tRNA(Glu) => (S)-4-Amino-5-oxopentanoate. L-Glutamyl-tRNA(Glu) + NADPH + H+ <=> (S)-4-Amino-5-oxopentanoate + tRNA(Glu) + NADP+ (R04109, EC 1.2.1.70). Catalysed by glutamyl-tRNA reductase: ERJ70_12195.
(2) (S)-4-Amino-5-oxopentanoate => 5-Aminolevulinate. 5-Aminolevulinate <=> (S)-4-Amino-5-oxopentanoate (R02272, EC 5.4.3.8). Catalysed by glutamate-1-semialdehyde 2,1-aminomutase: ERJ70_03075, hemL (ERJ70_12170).
(3) 5-Aminolevulinate => Porphobilinogen. 2 5-Aminolevulinate <=> Porphobilinogen + 2 H2O (R00036, EC 4.2.1.24). Catalysed by porphobilinogen synthase: hemB (ERJ70_12175).
(4) Porphobilinogen => Hydroxymethylbilane. 4 Porphobilinogen + H2O <=> Hydroxymethylbilane + 4 Ammonia (R00084, EC 2.5.1.61). Catalysed by hydroxymethylbilane synthase: hemC (ERJ70_12185).
(5) Hydroxymethylbilane => Uroporphyrinogen III. Hydroxymethylbilane <=> Uroporphyrinogen III + H2O (R03165, EC 4.2.1.75). Catalysed by uroporphyrinogen-III synthase: ERJ70_12180.
(6) Uroporphyrinogen III => Coproporphyrinogen III. Uroporphyrinogen III <=> Coproporphyrinogen III + 4 CO2 (R03197, EC 4.1.1.37). Catalysed by uroporphyrinogen decarboxylase: hemE (ERJ70_04585).
(7) Coproporphyrinogen III => Coproporphyrin III. Coproporphyrinogen III + 3 Oxygen <=> Coproporphyrin III + 3 Hydrogen peroxide (R04178, EC 1.3.3.15). Catalysed by protoporphyrinogen/coproporphyrinogen III oxidase: hemY (ERJ70_04595).
(8) Coproporphyrin III => Fe-coproporphyrin III. Fe-coproporphyrin III + 2 H+ <=> Coproporphyrin III + Fe2+ (R11329, EC 4.99.1.9). Catalysed by protoporphyrin/coproporphyrin ferrochelatase: hemH (ERJ70_04590).
(9) Fe-coproporphyrin III => Heme. Fe-coproporphyrin III + 2 Hydrogen peroxide <=> Heme + 2 CO2 + 4 H2O (R11522, EC 1.3.98.5). Catalysed by hydrogen peroxide-dependent heme synthase: ERJ70_17445.

Reaction sequence 4 (genes listed for only part of it)
(1) GTP => Formamidopyrimidine nucleoside triphosphate. GTP + H2O <=> Formamidopyrimidine nucleoside triphosphate (R00428, EC 3.5.4.16). Catalysed by GTP cyclohydrolase IB: ERJ70_09535.
(2) Formamidopyrimidine nucleoside triphosphate => 2,5-Diaminopyrimidine nucleoside triphosphate. Formamidopyrimidine nucleoside triphosphate + H2O <=> 2,5-Diaminopyrimidine nucleoside triphosphate + Formate (R05046, EC 3.5.4.16). Catalysed by GTP cyclohydrolase IB: ERJ70_09535.
(3) 2,5-Diaminopyrimidine nucleoside triphosphate <=> 2,5-Diamino-6-(5'-triphosphoryl-3',4'-trihydroxy-2'-oxopentyl)-amino-4-oxopyrimidine (R05048, EC 3.5.4.16). Catalysed by GTP cyclohydrolase IB: ERJ70_09535.
(4) 2,5-Diamino-6-(5'-triphosphoryl-3',4'-trihydroxy-2'-oxopentyl)-amino-4-oxopyrimidine => 7,8-Dihydroneopterin 3'-triphosphate. 7,8-Dihydroneopterin 3'-triphosphate + H2O <=> 2,5-Diamino-6-(5'-triphosphoryl-3',4'-trihydroxy-2'-oxopentyl)-amino-4-oxopyrimidine (R04639, EC 3.5.4.16). Catalysed by GTP cyclohydrolase IB: ERJ70_09535.
(5) 7,8-Dihydroneopterin 3'-triphosphate => Dihydroneopterin phosphate. Reaction R04638. No gene is listed for this step.
(6) Dihydroneopterin phosphate => 7,8-Dihydroneopterin. Reaction R04621. No gene is listed for this step.
Alternative to steps 5-6: 7,8-Dihydroneopterin 3'-triphosphate => 7,8-Dihydroneopterin. 7,8-Dihydroneopterin 3'-triphosphate + 3 H2O <=> 7,8-Dihydroneopterin + 3 Orthophosphate (R04620, EC 3.1.3.1). Catalysed by alkaline phosphatase: ERJ70_05215, ERJ70_15460.
(7) 7,8-Dihydroneopterin => 6-(Hydroxymethyl)-7,8-dihydropterin. 7,8-Dihydroneopterin <=> Glycolaldehyde + 6-(Hydroxymethyl)-7,8-dihydropterin (R03504, EC 4.1.2.25). Catalysed by 7,8-dihydroneopterin aldolase/epimerase/oxygenase: folB (ERJ70_19590).
(8) 6-(Hydroxymethyl)-7,8-dihydropterin => 6-Hydroxymethyl-7,8-dihydropterin diphosphate. ATP + 6-(Hydroxymethyl)-7,8-dihydropterin <=> AMP + 6-Hydroxymethyl-7,8-dihydropterin diphosphate (R03503, EC 2.7.6.3). Catalysed by 2-amino-4-hydroxy-6-hydroxymethyldihydropteridine diphosphokinase: folK (ERJ70_19595).
(9) From the product of step 7: 6-(Hydroxymethyl)-7,8-dihydropterin => Dihydropteroate. 6-(Hydroxymethyl)-7,8-dihydropterin + 4-Aminobenzoate <=> Dihydropteroate + H2O (R03066, EC 2.5.1.15). Catalysed by dihydropteroate synthase: folP (ERJ70_19585).
(10) From the product of step 8: 6-Hydroxymethyl-7,8-dihydropterin diphosphate => Dihydropteroate. 6-Hydroxymethyl-7,8-dihydropterin diphosphate + 4-Aminobenzoate <=> Diphosphate + Dihydropteroate (R03067, EC 2.5.1.15). Catalysed by dihydropteroate synthase: folP.
(11) Dihydropteroate => Dihydrofolate. ATP + Dihydropteroate + L-Glutamate <=> ADP + Orthophosphate + Dihydrofolate (R02237, EC 6.3.2.12, 6.3.2.17). Catalysed by dihydrofolate synthase / folylpolyglutamate synthase: ERJ70_12130.
(12) Dihydrofolate <=> Tetrahydrofolate. Tetrahydrofolate + NAD+ <=> Dihydrofolate + NADH + H+ (R00936, EC 1.5.1.3). Catalysed by dihydrofolate reductase: ERJ70_10000. Alternatively: Tetrahydrofolate + NADP+ <=> Dihydrofolate + NADPH + H+ (R00939, EC 1.5.1.3). Catalysed by dihydrofolate reductase: ERJ70_10000.

Reaction sequence 5
(1) UMP <=> UDP. ATP + UMP <=> ADP + UDP (R00158, EC 2.7.4.22). Catalysed by uridylate kinase: ERJ70_09070.
(2) UDP <=> UTP. ATP + UDP <=> ADP + UTP (R00156, EC 2.7.4.6). Catalysed by nucleoside-diphosphate kinase: ERJ70_10300.
(3) UTP => CTP. ATP + UTP + Ammonia <=> ADP + Orthophosphate + CTP (R00571, EC 6.3.4.2). Catalysed by CTP synthase: ERJ70_17290. Alternatively: ATP + UTP + L-Glutamine + H2O <=> ADP + Orthophosphate + CTP + L-Glutamate (R00573, EC 6.3.4.2). Catalysed by CTP synthase: ERJ70_17290.
(4) CTP <=> CDP. ATP + CDP <=> ADP + CTP (R00570, EC 2.7.4.6). Catalysed by nucleoside-diphosphate kinase: ERJ70_10300.

Reaction sequence 6
(1) L-Aspartate => Iminoaspartate. L-Aspartate + Oxygen <=> Iminoaspartate + Hydrogen peroxide (R00481, EC 1.4.3.16). Catalysed by L-aspartate oxidase: nadB (ERJ70_19430).
(2) Iminoaspartate => Quinolinate. Quinolinate + 2 H2O + Orthophosphate <=> Iminoaspartate + Glycerone phosphate (R04292, EC 2.5.1.72). Catalysed by quinolinate synthase: nadA (ERJ70_19440).
(3) Quinolinate => Nicotinate D-ribonucleotide. Nicotinate D-ribonucleotide + Diphosphate + CO2 <=> Quinolinate + 5-Phospho-alpha-D-ribose 1-diphosphate (R03348, EC 2.4.2.19). Catalysed by nicotinate-nucleotide pyrophosphorylase (carboxylating): nadC (ERJ70_19435).
(4) Nicotinate D-ribonucleotide => Deamino-NAD+. ATP + Nicotinate D-ribonucleotide <=> Diphosphate + Deamino-NAD+ (R03005, EC 2.7.7.18). Catalysed by nicotinate-nucleotide adenylyltransferase: ERJ70_11675.
(5) Deamino-NAD+ => NAD+. ATP + Deamino-NAD+ + Ammonia <=> AMP + Diphosphate + NAD+ (R00189, EC 6.3.1.5). Catalysed by NAD+ synthase: nadE (ERJ70_11965).

Reaction sequence 7
(1) L-Valine <=> 3-Methyl-2-oxobutanoic acid. L-Valine + 2-Oxoglutarate <=> 3-Methyl-2-oxobutanoic acid + L-Glutamate (R01214, EC 2.6.1.42). Catalysed by branched-chain amino acid aminotransferase: ilvE (ERJ70_07805), ERJ70_09710.
(2) 3-Methyl-2-oxobutanoic acid => 2-Dehydropantoate. 5,10-Methylenetetrahydrofolate + 3-Methyl-2-oxobutanoic acid + H2O <=> Tetrahydrofolate + 2-Dehydropantoate (R01226, EC 2.1.2.11). Catalysed by 3-methyl-2-oxobutanoate hydroxymethyltransferase: panB (ERJ70_10180).
(3) 2-Dehydropantoate => (R)-Pantoate. (R)-Pantoate + NADP+ <=> 2-Dehydropantoate + NADPH + H+ (R02472, EC 1.1.1.169). Catalysed by 2-dehydropantoate 2-reductase: ERJ70_02525, ERJ70_08405, ERJ70_14180.
(4) New starting compound: L-Aspartate => beta-Alanine. L-Aspartate <=> beta-Alanine + CO2 (R00489, EC 4.1.1.11). Catalysed by aspartate 1-decarboxylase: ERJ70_10170.
(5) (R)-Pantoate + beta-Alanine => Pantothenate. ATP + (R)-Pantoate + beta-Alanine <=> AMP + Diphosphate + Pantothenate (R02473, EC 6.3.2.1). Catalysed by pantoate--beta-alanine ligase: ERJ70_10175.

Reaction sequence 8
(1) Pantothenate => D-4'-Phosphopantothenate. ATP + Pantothenate <=> ADP + D-4'-Phosphopantothenate (R03018, EC 2.7.1.33). Catalysed by type I pantothenate kinase: ERJ70_10860.
(2) D-4'-Phosphopantothenate => (R)-4'-Phosphopantothenoyl-L-cysteine. CTP + D-4'-Phosphopantothenate + L-Cysteine <=> CMP + Diphosphate + (R)-4'-Phosphopantothenoyl-L-cysteine (R04231, EC 6.3.2.5). Catalysed by phosphopantothenoylcysteine decarboxylase / phosphopantothenate---cysteine ligase: coaBC (ERJ70_08655).
(3) (R)-4'-Phosphopantothenoyl-L-cysteine => Pantetheine 4'-phosphate. (R)-4'-Phosphopantothenoyl-L-cysteine <=> Pantetheine 4'-phosphate + CO2 (R03269, EC 4.1.1.36). Catalysed by phosphopantothenoylcysteine decarboxylase / phosphopantothenate---cysteine ligase: coaBC.
(4) Pantetheine 4'-phosphate => Dephospho-CoA. ATP + Pantetheine 4'-phosphate <=> Diphosphate + Dephospho-CoA (R03035, EC 2.7.7.3). Catalysed by pantetheine-phosphate adenylyltransferase: coaD (ERJ70_08360).
(5) Dephospho-CoA => CoA. ATP + Dephospho-CoA <=> ADP + CoA (R00130, EC 2.7.1.24). Catalysed by dephospho-CoA kinase: ERJ70_12510.

Reaction sequence 9
(1) IMP => N6-(1,2-Dicarboxyethyl)-AMP. GTP + IMP + L-Aspartate <=> GDP + Orthophosphate + N6-(1,2-Dicarboxyethyl)-AMP (R01135, EC 6.3.4.4). Catalysed by adenylosuccinate synthase: ERJ70_18900.
(2) N6-(1,2-Dicarboxyethyl)-AMP => AMP. N6-(1,2-Dicarboxyethyl)-AMP <=> Fumarate + AMP (R01083, EC 4.3.2.2). Catalysed by adenylosuccinate lyase: purB (ERJ70_02075).
(3) AMP => ADP. ATP + AMP <=> 2 ADP (R00127, EC 2.7.4.3). Catalysed by adenylate kinase: ERJ70_00220.
(4) ADP => ATP. ATP + NDP <=> ADP + Nucleoside triphosphate (R00331, EC 2.7.4.6). Catalysed by nucleoside-diphosphate kinase: ERJ70_10300.

Reaction sequence 10
(1) Octanoyl-[acp] => [Glycine cleavage system H]-N6-octanoyl-L-lysine. Octanoyl-[acp] + Glycine cleavage system H <=> [Glycine cleavage system H]-N6-octanoyl-L-lysine + Acyl-carrier protein (R12428, EC 2.3.1.181). Catalysed by lipoyl(octanoyl) transferase: ERJ70_15825.
(2) [Glycine cleavage system H]-N6-octanoyl-L-lysine => Dihydrolipoylprotein. [Glycine cleavage system H]-N6-octanoyl-L-lysine + [Fe-S] cluster scaffold protein carrying a [4Fe-4S]2+ cluster + 2 S-Adenosyl-L-methionine + 2 Reduced [2Fe-2S] ferredoxin + 8 H+ <=> Dihydrolipoylprotein + [Fe-S] cluster scaffold protein + 2 Hydrogen sulfide + 4 Fe2+ + 2 L-Methionine + 2 5'-Deoxyadenosine + 2 Oxidized [2Fe-2S] ferredoxin (R12424, EC 2.8.1.8). Catalysed by lipoyl synthase: lipA (ERJ70_15830).
(3) Dihydrolipoylprotein => Enzyme N6-(dihydrolipoyl)lysine. Dihydrolipoylprotein + Lipoyl-carrier protein E2 <=> Glycine cleavage system H + Enzyme N6-(dihydrolipoyl)lysine (R12432, EC 2.3.1.204). Catalysed by lipoyl-[GcvH]:protein N-lipoyltransferase: ERJ70_17430.

Reaction sequence 11 (genes listed for only part of it)
(1) L-Glutamate => L-Glutamyl-tRNA(Glu). tRNA(Glu) + L-Glutamate + ATP <=> L-Glutamyl-tRNA(Glu) + Diphosphate + AMP (R05578, EC 6.1.1.24). Catalysed by nondiscriminating glutamyl-tRNA synthetase: ERJ70_19735.
(2) L-Glutamyl-tRNA(Glu) => (S)-4-Amino-5-oxopentanoate. Reaction R04109 (ERJ70_12195), as in step 1 of reaction sequence 3.
(3) (S)-4-Amino-5-oxopentanoate => 5-Aminolevulinate. Reaction R02272 (ERJ70_03075, hemL), as in step 2 of reaction sequence 3.
(4) 5-Aminolevulinate => Porphobilinogen. Reaction R00036 (hemB), as in step 3 of reaction sequence 3.
(5) Porphobilinogen => Hydroxymethylbilane. Reaction R00084 (hemC), as in step 4 of reaction sequence 3.
(6) Hydroxymethylbilane => Uroporphyrinogen III. Reaction R03165 (ERJ70_12180), as in step 5 of reaction sequence 3.
(7) Uroporphyrinogen III => Coproporphyrinogen III. Reaction R03197 (hemE), as in step 6 of reaction sequence 3.
(8) Coproporphyrinogen III => Protoporphyrinogen IX. Reaction R03220 or R06895. No gene is listed for this step.
(9) Protoporphyrinogen IX => Protoporphyrin. Protoporphyrinogen IX + 3 Oxygen <=> Protoporphyrin + 3 Hydrogen peroxide (R03222, EC 1.3.3.4). Catalysed by protoporphyrinogen/coproporphyrinogen III oxidase: hemY.
(10) Protoporphyrin => Heme. Protoporphyrin + Fe2+ <=> Heme + 2 H+ (R00310, EC 4.98.1.1). Catalysed by protoporphyrin/coproporphyrin ferrochelatase: hemH.

Reaction sequence 12 (genes listed for only part of it)
(1) Malonyl-[acyl-carrier protein] => Malonyl-[acp] methyl ester. Reaction R09543. No gene is listed for this step.
(2) Malonyl-[acp] methyl ester => 3-Ketoglutaryl-[acp] methyl ester. Malonyl-[acp] methyl ester + Malonyl-[acyl-carrier protein] <=> 3-Ketoglutaryl-[acp] methyl ester + CO2 + Acyl-carrier protein (R10115, EC 2.3.1.179). Catalysed by 3-oxoacyl-[acyl-carrier-protein] synthase II: fabF (ERJ70_01945), fabF (ERJ70_04835).
(3) 3-Ketoglutaryl-[acp] methyl ester => 3-Hydroxyglutaryl-[acp] methyl ester. 3-Ketoglutaryl-[acp] methyl ester + NADPH + H+ <=> 3-Hydroxyglutaryl-[acp] methyl ester + NADP+ (R10116, EC 1.1.1.100). Catalysed by 3-oxoacyl-[acyl-carrier protein] reductase: ERJ70_00890, fabG (ERJ70_08750), ERJ70_09250, ERJ70_12690, ERJ70_14700, ERJ70_15390.
(4) 3-Hydroxyglutaryl-[acp] methyl ester => Enoylglutaryl-[acp] methyl ester. 3-Hydroxyglutaryl-[acp] methyl ester <=> Enoylglutaryl-[acp] methyl ester + H2O (R10117, EC 4.2.1.59). Catalysed by 3-hydroxyacyl-[acyl-carrier-protein] dehydratase: fabZ (ERJ70_17010).
(5) Enoylglutaryl-[acp] methyl ester => Glutaryl-[acp] methyl ester. Enoylglutaryl-[acp] methyl ester + NADPH + H+ <=> Glutaryl-[acp] methyl ester + NADP+ (R10118, EC 1.3.1.10). Catalysed by enoyl-[acyl-carrier protein] reductase I: fabI (ERJ70_04970), fabI (ERJ70_07670).
(6) Glutaryl-[acp] methyl ester => 3-Ketopimeloyl-[acp] methyl ester. Glutaryl-[acp] methyl ester + Malonyl-[acyl-carrier protein] <=> 3-Ketopimeloyl-[acp] methyl ester + CO2 + Acyl-carrier protein (R10119, EC 2.3.1.179). Catalysed by 3-oxoacyl-[acyl-carrier-protein] synthase II: fabF.
(7) 3-Ketopimeloyl-[acp] methyl ester => 3-Hydroxypimeloyl-[acp] methyl ester. 3-Ketopimeloyl-[acp] methyl ester + NADPH + H+ <=> 3-Hydroxypimeloyl-[acp] methyl ester + NADP+ (R10120, EC 1.1.1.100). Catalysed by 3-oxoacyl-[acyl-carrier protein] reductase: ERJ70_00890, fabG, ERJ70_09250, ERJ70_12690, ERJ70_14700, ERJ70_15390.
(8) 3-Hydroxypimeloyl-[acp] methyl ester => Enoylpimeloyl-[acp] methyl ester. 3-Hydroxypimeloyl-[acp] methyl ester <=> Enoylpimeloyl-[acp] methyl ester + H2O (R10121, EC 4.2.1.59). Catalysed by 3-hydroxyacyl-[acyl-carrier-protein] dehydratase: fabZ.
(9) Enoylpimeloyl-[acp] methyl ester => Pimeloyl-[acyl-carrier protein] methyl ester. Enoylpimeloyl-[acp] methyl ester + NADPH + H+ <=> Pimeloyl-[acyl-carrier protein] methyl ester + NADP+ (R10122, EC 1.3.1.10). Catalysed by enoyl-[acyl-carrier protein] reductase I: fabI.
(10) Pimeloyl-[acyl-carrier protein] methyl ester => Pimeloyl-[acyl-carrier protein]. Reaction R09725. No gene is listed for this step.

Reaction sequence 13 (genes listed for only part of it)
(1) Sulfur-carrier protein => Adenylyl-[sulfur-carrier protein]. Sulfur-carrier protein + ATP <=> Adenylyl-[sulfur-carrier protein] + Diphosphate (R07459, EC 2.7.7.73). Catalysed by sulfur carrier protein ThiS adenylyltransferase: ERJ70_03260.
(2) Adenylyl-[sulfur-carrier protein] => Thiocarboxy-[sulfur-carrier protein]. [Enzyme]-S-sulfanylcysteine + Adenylyl-[sulfur-carrier protein] + Reduced acceptor <=> AMP + Thiocarboxy-[sulfur-carrier protein] + [Enzyme]-cysteine + Acceptor (R07461, EC 2.8.1.4). Catalysed by tRNA uracil 4-sulfurtransferase: thiI (ERJ70_12745).
(3) New starting compound: Glycine => Iminoglycine. Glycine + Oxygen <=> Iminoglycine + Hydrogen peroxide (R07463, EC 1.4.3.19). Catalysed by glycine oxidase: thiO (ERJ70_03245).
(4) 1-Deoxy-D-xylulose 5-phosphate + Iminoglycine + Thiocarboxy-[sulfur-carrier protein] => 2-[(2R,5Z)-2-Carboxy-4-methylthiazol-5(2H)-ylidene]ethyl phosphate. 1-Deoxy-D-xylulose 5-phosphate + Iminoglycine + Thiocarboxy-[sulfur-carrier protein] <=> 2-[(2R,5Z)-2-Carboxy-4-methylthiazol-5(2H)-ylidene]ethyl phosphate + Sulfur-carrier protein + 2 H2O (R10247, EC 2.8.1.10). Catalysed by thiazole synthase: ERJ70_03255.
(5) 2-[(2R,5Z)-2-Carboxy-4-methylthiazol-5(2H)-ylidene]ethyl phosphate <=> 2-(2-Carboxy-4-methylthiazol-5-yl)ethyl phosphate (R09977, EC 5.3.99.10). Catalysed by thiazole tautomerase (transcriptional regulator TenI): tenI (ERJ70_03240).
(6) New starting compound: Aminoimidazole ribotide => 4-Amino-2-methyl-5-(phosphooxymethyl)pyrimidine. Reaction R03472. No gene is listed for this step.
(7) 4-Amino-2-methyl-5-(phosphooxymethyl)pyrimidine => 4-Amino-5-hydroxymethyl-2-methylpyrimidine diphosphate. ATP + 4-Amino-2-methyl-5-(phosphooxymethyl)pyrimidine <=> ADP + 4-Amino-5-hydroxymethyl-2-methylpyrimidine diphosphate (R04509, EC 2.7.4.7). Catalysed by hydroxymethylpyrimidine/phosphomethylpyrimidine kinase: thiD (ERJ70_01040), thiD (ERJ70_01075).
(8) 4-Amino-5-hydroxymethyl-2-methylpyrimidine diphosphate + 2-(2-Carboxy-4-methylthiazol-5-yl)ethyl phosphate => Thiamin monophosphate. 4-Amino-5-hydroxymethyl-2-methylpyrimidine diphosphate + 2-(2-Carboxy-4-methylthiazol-5-yl)ethyl phosphate <=> Thiamin monophosphate + Diphosphate + CO2 (R10712, EC 2.5.1.3). Catalysed by thiamine-phosphate pyrophosphorylase: ERJ70_01050.
(9) Thiamin monophosphate => Thiamin diphosphate. ATP + Thiamin monophosphate <=> ADP + Thiamin diphosphate (R00617, EC 2.7.4.16). Catalysed by thiamine-monophosphate kinase: thiL (ERJ70_01720).

Reaction sequence 14
(1) L-Glutamine => Carbamoyl phosphate. 2 ATP + L-Glutamine + HCO3- + H2O <=> 2 ADP + Orthophosphate + L-Glutamate + Carbamoyl phosphate (R00575, EC 6.3.5.5). Catalysed by carbamoyl-phosphate synthase large subunit: carB (ERJ70_01205), carB (ERJ70_08590), ERJ70_19020; carbamoyl-phosphate synthase small subunit: ERJ70_01200, carA (ERJ70_08585).
(2) Carbamoyl phosphate => N-Carbamoyl-L-aspartate. Carbamoyl phosphate + L-Aspartate <=> Orthophosphate + N-Carbamoyl-L-aspartate (R01397, EC 2.1.3.2). Catalysed by aspartate carbamoyltransferase catalytic subunit: ERJ70_08575.
(3) N-Carbamoyl-L-aspartate => (S)-Dihydroorotate. (S)-Dihydroorotate + H2O <=> N-Carbamoyl-L-aspartate (R01993, EC 3.5.2.3). Catalysed by dihydroorotase: ERJ70_08580.
(4) (S)-Dihydroorotate => Orotate. (S)-Dihydroorotate + NAD+ <=> Orotate + H+ + NADH (R01869, EC 1.3.1.14). Catalysed by dihydroorotate dehydrogenase (NAD+) catalytic subunit: ERJ70_08600.
(5) Orotate + 5-Phospho-alpha-D-ribose 1-diphosphate => Orotidine 5'-phosphate. Orotidine 5'-phosphate + Diphosphate <=> Orotate + 5-Phospho-alpha-D-ribose 1-diphosphate (R01870, EC 2.4.2.10). Catalysed by orotate phosphoribosyltransferase: ERJ70_08610.
(6) Orotidine 5'-phosphate => UMP. Orotidine 5'-phosphate <=> UMP + CO2 (R00965, EC 4.1.1.23). Catalysed by orotidine-5'-phosphate decarboxylase: pyrF (ERJ70_08605).

Reaction sequence 15 (genes listed for only part of it)
(1) L-Tryptophan => L-Formylkynurenine. L-Tryptophan + Oxygen <=> L-Formylkynurenine (R00678, EC 1.13.11.11). Catalysed by tryptophan 2,3-dioxygenase: kynA (ERJ70_07355).
(2) L-Formylkynurenine => L-Kynurenine. L-Formylkynurenine + H2O <=> Formate + L-Kynurenine (R01959, EC 3.5.1.9). Catalysed by arylformamidase: kynB (ERJ70_07350).
(3) L-Kynurenine => 3-Hydroxy-L-kynurenine. Reaction R01960. No gene is listed for this step.
(4) 3-Hydroxy-L-kynurenine => 3-Hydroxyanthranilate. 3-Hydroxy-L-kynurenine + H2O <=> 3-Hydroxyanthranilate + L-Alanine (R02668, EC 3.7.1.3). Catalysed by kynureninase: kynU (ERJ70_07345).
(5) 3-Hydroxyanthranilate => 2-Amino-3-carboxymuconate semialdehyde. Reaction R02665. No gene is listed for this step.
(6) 2-Amino-3-carboxymuconate semialdehyde => Quinolinate. Quinolinate + H2O <=> 2-Amino-3-carboxymuconate semialdehyde (R04293). Non-enzymatic.
(7) Quinolinate => Nicotinate D-ribonucleotide. Reaction R03348 (nadC), as in step 3 of reaction sequence 6.
(8) Nicotinate D-ribonucleotide => Deamino-NAD+. Reaction R03005 (ERJ70_11675), as in step 4 of reaction sequence 6.
(9) Deamino-NAD+ => NAD+. Reaction R00189 (nadE), as in step 5 of reaction sequence 6.

Reaction sequence 16 (genes listed for only part of it)
(1) Tetrahydrofolate => 5,10-Methylenetetrahydrofolate. 5,10-Methylenetetrahydrofolate + Glycine + H2O <=> Tetrahydrofolate + L-Serine (R00945, EC 2.1.2.1). Catalysed by glycine hydroxymethyltransferase: ERJ70_17195.
(2) 5,10-Methylenetetrahydrofolate <=> 5,10-Methenyltetrahydrofolate. 5,10-Methylenetetrahydrofolate + NADP+ <=> 5,10-Methenyltetrahydrofolate + NADPH (R01220, EC 1.5.1.5). Catalysed by methylenetetrahydrofolate dehydrogenase (NADP+) / methenyltetrahydrofolate cyclohydrolase: folD (ERJ70_11050).
(3) 5,10-Methenyltetrahydrofolate <=> 10-Formyltetrahydrofolate. 5,10-Methenyltetrahydrofolate + H2O <=> 10-Formyltetrahydrofolate + H+ (R01655, EC 3.5.4.9). Catalysed by methylenetetrahydrofolate dehydrogenase (NADP+) / methenyltetrahydrofolate cyclohydrolase: folD.
(4) 10-Formyltetrahydrofolate => Tetrahydrofolate. Reaction R00943. No gene is listed for this step.

Further reactions
2-Methoxy-6-all-trans-polyprenyl-1,4-benzoquinol => 5-Methoxy-2-methyl-3-(all-trans-polyprenyl)benzene-1,4-diol. S-Adenosyl-L-methionine + 2-Methoxy-6-all-trans-polyprenyl-1,4-benzoquinol <=> S-Adenosyl-L-homocysteine + 5-Methoxy-2-methyl-3-(all-trans-polyprenyl)benzene-1,4-diol (R09737, EC 2.1.1.201). Catalysed by demethylmenaquinone methyltransferase / 2-methoxy-6-polyprenyl-1,4-benzoquinol methylase: menG.
Cob(II)yrinate a,c diamide => Adenosyl cobyrinate a,c diamide. 2 ATP + 2 Cob(II)yrinate a,c diamide + [Reduced NADPH---hemoprotein reductase] <=> 2 Triphosphate + 2 Adenosyl cobyrinate a,c diamide + [Oxidized NADPH---hemoprotein reductase] (R12184, EC 2.5.1.17). Catalysed by cob(I)alamin adenosyltransferase: ERJ70_03105.
D-Fructose 6-phosphate => D-Mannose 6-phosphate. D-Mannose 6-phosphate <=> D-Fructose 6-phosphate (R00772, EC 5.3.1.8). Catalysed by mannose-6-phosphate isomerase: manA (ERJ70_18850).
D-Glucose 1-phosphate => UDP-glucose. UTP + D-Glucose 1-phosphate <=> Diphosphate + UDP-glucose (R00289, EC 2.7.7.9). Catalysed by UTP--glucose-1-phosphate uridylyltransferase: galU (ERJ70_02555).
UDP-glucose => UDP-glucuronate. UDP-glucose + H2O + 2 NAD+ <=> UDP-glucuronate + 2 NADH + 2 H+ (R00286, EC 1.1.1.22). Catalysed by UDPglucose 6-dehydrogenase: ERJ70_16980.
Thiamin monophosphate => Thiamine. Thiamin monophosphate + H2O <=> Thiamine + Orthophosphate (R02135, EC 3.1.3.1). Catalysed by alkaline phosphatase: ERJ70_05215, ERJ70_15460.
Thiamine => Thiamin diphosphate. ATP + Thiamine <=> AMP + Thiamin diphosphate (R00619, EC 2.7.6.2). Catalysed by thiamine pyrophosphokinase: ERJ70_08695.
Phosphoenolpyruvate => (2R)-O-Phospho-3-sulfolactate. (2R)-O-Phospho-3-sulfolactate <=> Sulfite + Phosphoenolpyruvate (R07476, EC 4.4.1.19). Catalysed by phosphosulfolactate synthase: ERJ70_05480.
3-Aminopropanal => beta-Alanine. 3-Aminopropanal + NAD+ + H2O <=> beta-Alanine + NADH + H+ (R00904, EC 1.2.1.3). Catalysed by aldehyde dehydrogenase (NAD+): ERJ70_18935.
[Lipoyl-carrier protein E2]-N6-octanoyl-L-lysine => Enzyme N6-(dihydrolipoyl)lysine. [Lipoyl-carrier protein E2]-N6-octanoyl-L-lysine + [Fe-S] cluster scaffold protein carrying a [4Fe-4S]2+ cluster + 2 S-Adenosyl-L-methionine + 2 Reduced [2Fe-2S] ferredoxin + 8 H+ <=> Enzyme N6-(dihydrolipoyl)lysine + [Fe-S] cluster scaffold protein + 2 Hydrogen sulfide + 4 Fe2+ + 2 L-Methionine + 2 5'-Deoxyadenosine + 2 Oxidized [2Fe-2S] ferredoxin (R12423, EC 2.8.1.8). Catalysed by lipoyl synthase: lipA.
D-Ribose 5-phosphate + D-Glyceraldehyde 3-phosphate + L-Glutamine => Pyridoxal phosphate. D-Ribose 5-phosphate + D-Glyceraldehyde 3-phosphate + L-Glutamine <=> Pyridoxal phosphate + L-Glutamate + 3 H2O + Orthophosphate (R10089, EC 4.3.3.6). Catalysed by pyridoxal 5'-phosphate synthase pdxS subunit: pdxS (ERJ70_19145); pyridoxal 5'-phosphate synthase pdxT subunit: pdxT (ERJ70_19150).
Phylloquinone => Phylloquinol. Phylloquinone + NADH + H+ <=> Phylloquinol + NAD+ (R03816, EC 1.6.5.2). Catalysed by NAD(P)H dehydrogenase (quinone): wrbA (ERJ70_04335).
Heme => Heme O. Heme + H2O + trans,trans-Farnesyl diphosphate <=> Heme O + Diphosphate (R07411, EC 2.5.1.141). Catalysed by heme o synthase: ERJ70_08265.
GTP => 7,8-Dihydroneopterin 3'-triphosphate. GTP + H2O <=> 7,8-Dihydroneopterin 3'-triphosphate + Formate (R00424, EC 3.5.4.16). Catalysed by GTP cyclohydrolase IB: ERJ70_09535.
7,8-Dihydroneopterin 3'-triphosphate => 6-Pyruvoyltetrahydropterin. 7,8-Dihydroneopterin 3'-triphosphate <=> 6-Pyruvoyltetrahydropterin + Triphosphate (R04286, EC 4.2.3.12). Catalysed by 6-pyruvoyltetrahydropterin/6-carboxytetrahydropterin synthase: queD (ERJ70_05715).
4-Methyl-5-(2-phosphooxyethyl)thiazole + 4-Amino-5-hydroxymethyl-2-methylpyrimidine diphosphate => Thiamin monophosphate. 4-Amino-5-hydroxymethyl-2-methylpyrimidine diphosphate + 4-Methyl-5-(2-phosphooxyethyl)thiazole <=> Diphosphate + Thiamin monophosphate (R03223, EC 2.5.1.3). Catalysed by thiamine-phosphate pyrophosphorylase: ERJ70_01050.
Menaquinone => Menaquinol. Menaquinone + H+ + NADH <=> Menaquinol + NAD+ (R02964, EC 1.6.5.2). Catalysed by NAD(P)H dehydrogenase (quinone): wrbA.
NAD+ => NADP+. ATP + NAD+ <=> ADP + NADP+ (R00104, EC 2.7.1.23). Catalysed by NAD+ kinase: ERJ70_04940, ERJ70_12730.
Dihydrofolate <=> Folate. Dihydrofolate + NAD+ <=> Folate + NADH + H+ (R02235, EC 1.5.1.3). Catalysed by dihydrofolate reductase: ERJ70_10000.
Folate => Tetrahydrofolate. Tetrahydrofolate + 2 NAD+ <=> Folate + 2 NADH + 2 H+ (R00937, EC 1.5.1.3). Catalysed by dihydrofolate reductase: ERJ70_10000.
Tetrahydrofolate <=> THF-L-glutamate. ATP + Tetrahydrofolate + L-Glutamate <=> ADP + Orthophosphate + THF-L-glutamate (R00942, EC 6.3.2.17). Catalysed by dihydrofolate synthase / folylpolyglutamate synthase: ERJ70_12130.
Folate => Tetrahydrofolate. Tetrahydrofolate + 2 NADP+ <=> Folate + 2 NADPH + 2 H+ (R00940, EC 1.5.1.3). Catalysed by dihydrofolate reductase: ERJ70_10000.
Dihydrofolate <=> Folate. Dihydrofolate + NADP+ <=> Folate + NADPH + H+ (R02236, EC 1.5.1.3). Catalysed by dihydrofolate reductase: ERJ70_10000.
Thiamine => 5-(2-Hydroxyethyl)-4-methylthiazole + 4-Amino-5-hydroxymethyl-2-methylpyrimidine. Thiamine + H2O <=> 4-Amino-5-hydroxymethyl-2-methylpyrimidine + 5-(2-Hydroxyethyl)-4-methylthiazole + H+ (R02133, EC 3.5.99.2). Catalysed by thiaminase (transcriptional activator TenA): tenA (ERJ70_01035).
4-Amino-5-hydroxymethyl-2-methylpyrimidine => 4-Amino-2-methyl-5-(phosphooxymethyl)pyrimidine. ATP + 4-Amino-5-hydroxymethyl-2-methylpyrimidine <=> ADP + 4-Amino-2-methyl-5-(phosphooxymethyl)pyrimidine (R03471, EC 2.7.1.49). Catalysed by hydroxymethylpyrimidine/phosphomethylpyrimidine kinase: thiD.
5-(2-Hydroxyethyl)-4-methylthiazole => 4-Methyl-5-(2-phosphooxyethyl)thiazole. ATP + 5-(2-Hydroxyethyl)-4-methylthiazole <=> ADP + 4-Methyl-5-(2-phosphooxyethyl)thiazole (R04448, EC 2.7.1.50). Catalysed by hydroxyethylthiazole kinase: thiM (ERJ70_01045).
Enzyme N6-(dihydrolipoyl)lysine <=> Enzyme N6-(lipoyl)lysine. Enzyme N6-(dihydrolipoyl)lysine + NAD+ <=> Enzyme N6-(lipoyl)lysine + NADH + H+ (R07618, EC 1.8.1.4). Catalysed by dihydrolipoyl dehydrogenase: lpdA (ERJ70_08170), lpdA (ERJ70_10955).
L-Methionine => S-Adenosyl-L-methionine. Orthophosphate + Diphosphate + S-Adenosyl-L-methionine <=> ATP + L-Methionine + H2O (R00177, EC 2.5.1.6). Catalysed by S-adenosylmethionine synthetase: ERJ70_13075.
Nicotinate => Nicotinate D-ribonucleotide. Nicotinate D-ribonucleotide + Diphosphate + ADP + Orthophosphate <=> Nicotinate + 5-Phospho-alpha-D-ribose 1-diphosphate + ATP + H2O + H+ (R01724, EC 6.3.4.21). Catalysed by nicotinate phosphoribosyltransferase: ERJ70_12850.
Cob(I)alamin => Cobamide coenzyme. ATP + Cob(I)alamin <=> Triphosphate + Cobamide coenzyme (R01492, EC 2.5.1.17). Catalysed by cob(I)alamin adenosyltransferase: ERJ70_03105.
L-Cysteine => [Enzyme]-S-sulfanylcysteine. [Enzyme]-cysteine + L-Cysteine <=> [Enzyme]-S-sulfanylcysteine + L-Alanine (R07460, EC 2.8.1.7). Catalysed by cysteine desulfurase: ERJ70_11830, ERJ70_12750, ERJ70_19425.
Octanoic acid => [Lipoyl-carrier protein E2]-N6-octanoyl-L-lysine. ATP + Octanoic acid + Lipoyl-carrier protein E2 <=> [Lipoyl-carrier protein E2]-N6-octanoyl-L-lysine + AMP + Diphosphate (R12429, EC 6.3.1.20). Catalysed by lipoate---protein ligase: ERJ70_04610.
7,8-Dihydrobiopterin => Tetrahydrobiopterin. Tetrahydrobiopterin + NADP+ <=> 7,8-Dihydrobiopterin + NADPH + H+ (R11765, EC 1.5.1.3). Catalysed by dihydrofolate reductase: ERJ70_10000.
THF-polyglutamate <=> THF-polyglutamate. ATP + THF-polyglutamate(n) + L-Glutamate <=> ADP + Orthophosphate + THF-polyglutamate(n+1) (R04241, EC 6.3.2.17). Catalysed by dihydrofolate synthase / folylpolyglutamate synthase: ERJ70_12130.

This pathway is Biosynthesis of cofactors - Sediminibacillus dalangtanensis.
KEGG pathway sedd01240
Class: Pathway map

Modules complete in this genome
Riboflavin biosynthesis, plants and bacteria, GTP => riboflavin/FMN/FAD (M00125)
Tetrahydrofolate biosynthesis, GTP => THF (M00126)
Adenine ribonucleotide biosynthesis, IMP => ADP,ATP (M00049)
Pyrimidine ribonucleotide biosynthesis, UMP => UDP/UTP,CDP/CTP (M00052)
NAD biosynthesis, aspartate => quinolinate => NAD (M00115)
Menaquinone biosynthesis, chorismate (+ polyprenyl-PP) => menaquinol (M00116)
Pantothenate biosynthesis, valine/L-aspartate => pantothenate (M00119)
Coenzyme A biosynthesis, pantothenate => CoA (M00120)
Lipoic acid biosynthesis, animals and bacteria, octanoyl-ACP => dihydrolipoyl-H => dihydrolipoyl-E2 (M00883)
Heme biosynthesis, bacteria, glutamyl-tRNA => coproporphyrin III => heme (M00926)
Pyridoxal phosphate biosynthesis, R5P + glyceraldehyde-3P + glutamine => pyridoxal-P (M00916)
